Reactions with no subsystem in an organism or community that the file does not name (part 4 of 7)
Subsystem of iCHO2441 (HamedRst/GEM-engine), a genome-scale metabolic model of an organism or community that the file does not name. It holds 1221 reactions and 691 genes.

reaction | equation | compartment | EC | gene rule | PMID
23CN3PDE: 2',3'-cyclic nucleotide 3' phosphodiesterase | H2O + 2',3'-cyclic UMP(1-) ⇌ proton + 3'-UMP(2-) | extracellular space | - | 100753220 | -
GLYACT1: glycine N-acyltransferase | Glycine + Isovaleryl-CoA ⇌ proton + Coenzyme A + isovalerylglycine | mitochondrion | - | 100774725 | -
GLYACT2: glycine N-acyltransferase | Glycine + 2-methylbutanoyl-CoA(4-) ⇌ proton + Coenzyme A + 2-methylbutyrylglycine | mitochondrion | - | 100774725 | -
5MTHFSHCMTn: 5-methyltetrahydropteroyltri-L-glutamate:L-selenohomocysteine Se-methyltransferase | 5-Methyltetrahydrofolate + Selenohomocysteine → proton + selenomethionine + 5,6,7,8-Tetrahydrofolate | nucleus | - | - | -
5MTHFSHCMTr: 5-methyltetrahydropteroyltri-L-glutamate:L-selenohomocysteine Se-methyltransferase | 5-Methyltetrahydrofolate + Selenohomocysteine → proton + selenomethionine + 5,6,7,8-Tetrahydrofolate | endoplasmic reticulum | - | - | -
SMETMOr: selenomethionine monooxygenase | proton + NADPH(-4) + O2 + selenomethionine → NADP(-3) + H2O + Selenomethionine se-oxide | endoplasmic reticulum | - | 100750993 or 100753345 or 100753048 or 100750494 | -
G6PDH2rer: glucose 6-phosphate dehydrogenase, endoplasmic reticulum | NADP(-3) + D-Glucose 6-phosphate ⇌ proton + NADPH(-4) + 6-O-phosphonato-D-glucono-1,5-lactone(2-) | endoplasmic reticulum | - | 100770090 | -
XOL25OHOR: Cholest-5-ene-3beta,7alpha-diol:NAD+ 3-oxidoreductase | NADP(-3) + 25-hydroxycholesterol ⇌ proton + NADPH(-4) + 7alpha-hydroxycholest-4-en-3-one | endoplasmic reticulum | - | - | -
LTHSTRLy: lanosterol D24-reductase | NADP(-3) + 5alpha-cholest-7-en-3beta-ol ⇌ proton + NADPH(-4) + 5alpha-cholesta-7,24-dien-3beta-ol | endoplasmic reticulum | - | 100769920 | -
DHCR241yr: 24-dehydrocholesterol reductase (NADPH) | proton + NADPH(-4) + Zymosterol; 5alpha-Cholesta-8,24-dien-3beta-ol ⇌ NADP(-3) + 5alpha-cholest-8-en-3beta-ol | endoplasmic reticulum | - | - | -
HSD180: Hydroxysteroid 17-Beta Dehydrogenase 2 (n-C18:0CoA) | proton + NADPH(-4) + 3-Oxooctadecanoyl-CoA ⇌ NADP(-3) + 3-hydroxyoctadecanoyl-CoA(4-) | endoplasmic reticulum | - | 100751897 or 100751291 | -
HACD180: Hydroxy-Acyl-CoA Dehydrogenase (n-C18:0CoA) | 3-hydroxyoctadecanoyl-CoA(4-) ⇌ H2O + trans-Octadec-2-enoyl-CoA | endoplasmic reticulum | - | 100752449 or 100765668 or 100772448 or 100774830 | -
TECR180: Trans-2,3-Enoyl-CoA Reductase (n-C18:0CoA) | proton + NADPH(-4) + trans-Octadec-2-enoyl-CoA ⇌ NADP(-3) + Stearoyl-CoA (n-C18:0CoA) | endoplasmic reticulum | - | 100761652 or 100767329 | -
HSD200: Hydroxysteroid 17-Beta Dehydrogenase 2 (n-C20:0CoA) | proton + NADPH(-4) + 3-oxoicosanoyl-CoA ⇌ NADP(-3) + 3-hydroxyeicosanoyl-CoA (4-) | endoplasmic reticulum | - | 100751897 or 100751291 | -
HACD200: Hydroxy-Acyl-CoA Dehydrogenase (n-C20:0CoA) | 3-hydroxyeicosanoyl-CoA (4-) ⇌ H2O + Trans-eicos-2-enoyl-CoA | endoplasmic reticulum | - | 100752449 or 100765668 or 100772448 or 100774830 | -
TECR200: Trans-2,3-Enoyl-CoA Reductase (n-C20:0CoA) | proton + NADPH(-4) + Trans-eicos-2-enoyl-CoA ⇌ NADP(-3) + arachidyl coenzyme A | endoplasmic reticulum | - | 100761652 or 100767329 | -
FAE220: fatty-acyl-CoA elongase (n-C22:0CoA) | proton + Malonyl-CoA + arachidyl coenzyme A → CO2 + Coenzyme A + 3-oxodocosanoyl-CoA(4-) | endoplasmic reticulum | - | 100767465 or 100754940 or 100774317 | -
HSD220: Hydroxysteroid 17-Beta Dehydrogenase 2 (n-C22:0CoA) | proton + NADPH(-4) + 3-oxodocosanoyl-CoA(4-) ⇌ NADP(-3) + 3-hydroxydocosanoyl-CoA (4-) | endoplasmic reticulum | - | 100751897 or 100751291 | -
HACD220: Hydroxy-Acyl-CoA Dehydrogenase (n-C22:0CoA) | 3-hydroxydocosanoyl-CoA (4-) ⇌ H2O + Trans-docos-2-enoyl-CoA | endoplasmic reticulum | - | 100752449 or 100765668 or 100772448 or 100774830 | -
TECR220: Trans-2,3-Enoyl-CoA Reductase (n-C22:0CoA) | proton + NADPH(-4) + Trans-docos-2-enoyl-CoA ⇌ NADP(-3) + docosanoyl-CoA | endoplasmic reticulum | - | 100761652 or 100767329 | -
FAE240: fatty-acyl-CoA elongase (n-C24:0CoA) | proton + Malonyl-CoA + docosanoyl-CoA → CO2 + Coenzyme A + 3-oxotetracosanoyl-CoA | endoplasmic reticulum | - | 100767465 or 100754940 or 100774317 | -
HSD240: Hydroxysteroid 17-Beta Dehydrogenase 2 (n-C24:0CoA) | proton + NADPH(-4) + 3-oxotetracosanoyl-CoA ⇌ NADP(-3) + 3-hydroxytetracosanoyl-CoA | endoplasmic reticulum | - | 100751897 or 100751291 | -
HACD240: Hydroxy-Acyl-CoA Dehydrogenase (n-C24:0CoA) | 3-hydroxytetracosanoyl-CoA ⇌ H2O + (2E)-tetracosenoyl-CoA | endoplasmic reticulum | - | 100752449 or 100765668 or 100772448 or 100774830 | -
TECR240: Trans-2,3-Enoyl-CoA Reductase (n-C24:0CoA) | proton + NADPH(-4) + (2E)-tetracosenoyl-CoA ⇌ NADP(-3) + Lignocericyl CoA | endoplasmic reticulum | - | 100761652 or 100767329 | -
FAE260: fatty-acyl-CoA elongase (n-C26:0CoA) | proton + Malonyl-CoA + Lignocericyl CoA → CO2 + Coenzyme A + 3 Oxohexacosyl CoA | endoplasmic reticulum | - | 100767465 or 100754940 or 100774317 | -
HSD260: Hydroxysteroid 17-Beta Dehydrogenase 2 (n-C26:0CoA) | proton + NADPH(-4) + 3 Oxohexacosyl CoA ⇌ NADP(-3) + 3-Hydroxyhexacosanoyl CoA | endoplasmic reticulum | - | 100751897 or 100751291 | -
HACD260: Hydroxy-Acyl-CoA Dehydrogenase (n-C26:0CoA) | 3-Hydroxyhexacosanoyl CoA ⇌ H2O + trans-2,3-dehydrohexacosanoyl-CoA | endoplasmic reticulum | - | 100752449 or 100765668 or 100772448 or 100774830 | -
TECR260: Trans-2,3-Enoyl-CoA Reductase (n-C26:0CoA) | proton + NADPH(-4) + trans-2,3-dehydrohexacosanoyl-CoA ⇌ NADP(-3) + Hexacosanoyl-CoA (n-C26:0CoA) | endoplasmic reticulum | - | 100761652 or 100767329 | -
HSD2031: Hydroxysteroid 17-Beta Dehydrogenase 2 (n-C20:31CoA) | proton + NADPH(-4) + 3-oxo-dihomo-gama-linolenoyl-CoA ⇌ NADP(-3) + 3(S)-Hydroxy-Dihomo-Gama-Linolenoyl CoA | endoplasmic reticulum | - | 100751897 or 100751291 | -
HACD2031: Hydroxy-Acyl-CoA Dehydrogenase (n-C20:31CoA) | 3(S)-Hydroxy-Dihomo-Gama-Linolenoyl CoA ⇌ H2O + Trans-2-cis,cis,cis-8,11,14-eicosatetraenoyl-CoA | endoplasmic reticulum | - | 100752449 or 100765668 or 100772448 or 100774830 | -
TECR2031: Trans-2,3-Enoyl-CoA Reductase (n-C20:31CoA) | proton + NADPH(-4) + Trans-2-cis,cis,cis-8,11,14-eicosatetraenoyl-CoA ⇌ NADP(-3) + dihomo-gamma-linolenyl coenzyme A | endoplasmic reticulum | - | 100761652 or 100767329 | -
DESAT20_4: fatty acyl-CoA desaturase (n-C20:3CoA -> n-C20:4CoA) | 2 proton + O2 + dihomo-gamma-linolenyl coenzyme A + 2 Ferrocytochrome b5 → 2 H2O + Arachidonoyl-CoA(4-); all-cis-5,8,11,14-eicosatetraenoyl-CoA + 2 Ferricytochrome b5 | endoplasmic reticulum | - | 100773095 | -
ARCOAATr: arachidonoyl-CoA:L-carnitine O-arachidonoyltransferase | L-Carnitine + Arachidonoyl-CoA(4-); all-cis-5,8,11,14-eicosatetraenoyl-CoA ⇌ Coenzyme A + C20:4 carnitine | endoplasmic reticulum | - | - | -
SOAT7: sterol O-acyltransferase (acyl-Coenzyme A: cholesterol acyltransferase) | cholesterol + Arachidonoyl-CoA(4-); all-cis-5,8,11,14-eicosatetraenoyl-CoA → Coenzyme A + Cholesterol-ester-arach | endoplasmic reticulum | - | 100689317 or 100752385 | -
SE10: sterol esterase | H2O + Cholesterol-ester-arach → arachidonate + proton + cholesterol | endoplasmic reticulum | - | 100689317 or 100752385 | -
SOAT1: sterol O-acyltransferase (acyl-Coenzyme A: cholesterol acyltransferase) | cholesterol + Palmitoyl-CoA (n-C16:0CoA) → Coenzyme A + Cholesterol-ester-palm | endoplasmic reticulum | - | 100689317 or 100752385 | -
SE1: sterol esterase | H2O + Cholesterol-ester-palm → proton + cholesterol + Hexadecanoate (n-C16:0) | endoplasmic reticulum | - | 100771549 or 100759060 | -
SOAT2: sterol O-acyltransferase (acyl-Coenzyme A: cholesterol acyltransferase) | cholesterol + (E)-hexadec-2-enoyl-CoA(4-) → Coenzyme A + Cholesterol-ester-palmn | endoplasmic reticulum | - | 100689317 or 100752385 | -
SE3: sterol esterase | H2O + Cholesterol-ester-palmn → proton + cholesterol + Hexadecenoate (n-C16:1) (n-7) | endoplasmic reticulum | - | 100689317 or 100752385 | -
SOAT3: sterol O-acyltransferase (acyl-Coenzyme A: cholesterol acyltransferase) | cholesterol + 9-octadecenoyl-CoA; cis-9-Octadecenoyl-CoA → Coenzyme A + Cholesterol-ester-ol | endoplasmic reticulum | - | 100689317 or 100752385 | -
SE4: sterol esterase | H2O + Cholesterol-ester-ol → proton + cholesterol + octadecenoate (n-C18:1); cis-9-Octadecenoate | endoplasmic reticulum | - | 100689317 or 100752385 | -
SOAT4: sterol O-acyltransferase (acyl-Coenzyme A: cholesterol acyltransferase) | cholesterol + linoleic coenzyme A; 9-cis,12-cis-Linoleic CoA → Coenzyme A + Cholesterol-ester-lin | endoplasmic reticulum | - | 100689317 or 100752385 | -
SE6: sterol esterase | H2O + Cholesterol-ester-lin → proton + cholesterol + linoleate | endoplasmic reticulum | - | 100689317 or 100752385 | -
SOAT5: sterol O-acyltransferase (acyl-Coenzyme A: cholesterol acyltransferase) | cholesterol + Gamma-linolenoyl-CoA(4-); (6Z,9Z,12Z)-Octadecatrienoyl CoA → Coenzyme A + Cholesterol-ester-ala | endoplasmic reticulum | - | 100689317 or 100752385 | -
SE8: sterol esterase | H2O + Cholesterol-ester-ala → proton + cholesterol + alpha-linolenate | endoplasmic reticulum | - | 100689317 or 100752385 | -
SOAT6: sterol O-acyltransferase (acyl-Coenzyme A: cholesterol acyltransferase) | cholesterol + Gamma-linolenoyl-CoA(4-); (6Z,9Z,12Z)-Octadecatrienoyl CoA → Coenzyme A + Cholesterol-ester-gla | endoplasmic reticulum | - | 100689317 or 100752385 | -
SE9: sterol esterase | H2O + Cholesterol-ester-gla → proton + cholesterol + gamma-linolenate | endoplasmic reticulum | - | 100689317 or 100752385 | -
FAE224: fatty-acyl-CoA elongase (n-C22:4CoA) | proton + Malonyl-CoA + Arachidonoyl-CoA(4-); all-cis-5,8,11,14-eicosatetraenoyl-CoA → CO2 + Coenzyme A + 3-oxo-cis-15-tetracosaenoyl-CoA | endoplasmic reticulum | - | 100753555 or 100764278 | -
HSD224: Hydroxysteroid 17-Beta Dehydrogenase 2 (n-C22:4CoA) | proton + NADPH(-4) + 3-oxo-cis-15-tetracosaenoyl-CoA ⇌ NADP(-3) + 3(S)-hydroxy-cis-15-tetracosaenoyl-CoA | endoplasmic reticulum | - | 100751897 or 100751291 | -
HACD224: Hydroxy-Acyl-CoA Dehydrogenase (n-C22:4CoA) | 3(S)-hydroxy-cis-15-tetracosaenoyl-CoA ⇌ H2O + 2E,7Z,10Z,13Z,16Z-docosapentaenoyl-CoA | endoplasmic reticulum | - | 100752449 or 100765668 or 100772448 or 100774830 | -
TECR224: Trans-2,3-Enoyl-CoA Reductase (n-C22:4CoA) | proton + NADPH(-4) + 2E,7Z,10Z,13Z,16Z-docosapentaenoyl-CoA ⇌ NADP(-3) + adrenyl CoA; 7Z,10Z,13Z,16Z-docosatetraenoyl CoA | endoplasmic reticulum | - | 100761652 or 100767329 | -
FAE244: fatty-acyl-CoA elongase (n-C24:4CoA) | proton + Malonyl-CoA + adrenyl CoA; 7Z,10Z,13Z,16Z-docosatetraenoyl CoA → CO2 + Coenzyme A + 3-oxo-tetracosa-9,12,15,18-all-cis-tetraenoyl-CoA | endoplasmic reticulum | - | 100763438 or 100753555 | -
HSD244: Hydroxysteroid 17-Beta Dehydrogenase 2 (n-C24:4CoA) | proton + NADPH(-4) + 3-oxo-tetracosa-9,12,15,18-all-cis-tetraenoyl-CoA ⇌ NADP(-3) + 3(S)-hydroxy-tetracosa-12,15,18,21-all-cis-tetraenoyl-CoA | endoplasmic reticulum | - | 100751897 or 100751291 | -
HACD244: Hydroxy-Acyl-CoA Dehydrogenase (n-C24:4CoA) | 3(S)-hydroxy-tetracosa-12,15,18,21-all-cis-tetraenoyl-CoA ⇌ H2O + 2-trans-9,12,15,18-all-cis-tetracosapentaenoyl-CoA | endoplasmic reticulum | - | 100752449 or 100765668 or 100772448 or 100774830 | -
TECR244: Trans-2,3-Enoyl-CoA Reductase (n-C24:4CoA) | proton + NADPH(-4) + 2-trans-9,12,15,18-all-cis-tetracosapentaenoyl-CoA ⇌ NADP(-3) + tetracosatetraenoyl CoA | endoplasmic reticulum | - | 100761652 or 100767329 | -
HSD2042: Hydroxysteroid 17-Beta Dehydrogenase 2 (n-C20:4CoA) | proton + NADPH(-4) + 3-oxo-eicosa-8,11,14,17-all-cis-tetraenoyl-CoA ⇌ NADP(-3) + 3(S)-hydroxy-all-cis-8,11,14,17-eicosatetraenoyl-CoA | endoplasmic reticulum | - | 100751897 or 100751291 | -
HACD2042: Hydroxy-Acyl-CoA Dehydrogenase (n-C20:4CoA) | 3(S)-hydroxy-all-cis-8,11,14,17-eicosatetraenoyl-CoA ⇌ H2O + Eicosa-2E,8Z,11Z,14Z,17Z-pentaenoyl-CoA | endoplasmic reticulum | - | 100752449 or 100765668 or 100772448 or 100774830 | -
TECR2042: Trans-2,3-Enoyl-CoA Reductase (n-C20:4CoA) | proton + NADPH(-4) + Eicosa-2E,8Z,11Z,14Z,17Z-pentaenoyl-CoA ⇌ NADP(-3) + Eicosatetranoyl-coA; (8Z,11Z,14Z,17Z)-eicosatetraenoyl-CoA | endoplasmic reticulum | - | 100761652 or 100767329 | -
DESAT20_5: fatty acyl-CoA desaturase (n-C20:4CoA -> n-C20:5CoA) | 2 proton + O2 + 2 Ferrocytochrome b5 + Eicosatetranoyl-coA; (8Z,11Z,14Z,17Z)-eicosatetraenoyl-CoA → 2 H2O + 2 Ferricytochrome b5 + Timnodonyl-CoA; cis-eicosa-5,8,11,14,17-pentaenoyl CoA | endoplasmic reticulum | - | 100773095 | -
FCYTOB5OXRr: NADH:ferricytochrome-b5 oxidoreductase | NADH(2-) + 2 Ferricytochrome b5 → proton + NAD(1-) + 2 Ferrocytochrome b5 | endoplasmic reticulum | - | 100773531 or 100752211 or 100765093 | -
DESAT16_1: palmitoyl-CoA desaturase (n-C16:0CoA -> n-C16:1CoA) | 2 proton + O2 + Palmitoyl-CoA (n-C16:0CoA) + 2 Ferrocytochrome b5 → 2 H2O + Hexadecenoyl-CoA (n-C16:1CoA) (n-7) + 2 Ferricytochrome b5 | endoplasmic reticulum | - | 100768175 | -
FCYTOB5OXRyr: NADPH:ferricytochrome-b5 oxidoreductase | NADPH(-4) + 2 Ferricytochrome b5 → proton + NADP(-3) + 2 Ferrocytochrome b5 | endoplasmic reticulum | - | 100760537 | -
DESAT18_1: stearoyl-CoA desaturase (n-C18:0CoA -> n-C18:1CoA) | 2 proton + O2 + 2 Ferrocytochrome b5 + Stearoyl-CoA (n-C18:0CoA) → 2 H2O + 9-octadecenoyl-CoA; cis-9-Octadecenoyl-CoA + 2 Ferricytochrome b5 | endoplasmic reticulum | - | 100768175 or 100772984 | -
FAE201: fatty-acyl-CoA elongase (n-C20:1CoA) | proton + Malonyl-CoA + 9-octadecenoyl-CoA; cis-9-Octadecenoyl-CoA → CO2 + Coenzyme A + 3-oxo-11-cis-eicosenoyl-CoA | endoplasmic reticulum | - | 100774317 | -
HSD201: Hydroxysteroid 17-Beta Dehydrogenase 2 (n-C20:1CoA) | proton + NADPH(-4) + 3-oxo-11-cis-eicosenoyl-CoA ⇌ NADP(-3) + 3(S)-hydroxy-11-cis-eicosenoyl-CoA | endoplasmic reticulum | - | 100751897 or 100751291 | -
HACD201: Hydroxy-Acyl-CoA Dehydrogenase (n-C20:1CoA) | 3(S)-hydroxy-11-cis-eicosenoyl-CoA ⇌ H2O + trans,cis-2,11-eicosadienoyl-CoA | endoplasmic reticulum | - | 100752449 or 100765668 or 100772448 or 100774830 | -
TECR201: Trans-2,3-Enoyl-CoA Reductase (n-C20:1CoA) | proton + NADPH(-4) + trans,cis-2,11-eicosadienoyl-CoA ⇌ NADP(-3) + cis-13-Eicosenoyl-CoA | endoplasmic reticulum | - | 100761652 or 100767329 | -
FAE221: fatty-acyl-CoA elongase (n-C22:1CoA) | proton + Malonyl-CoA + cis-13-Eicosenoyl-CoA → CO2 + Coenzyme A + 3-oxo-13cis-docosenoyl-CoA | endoplasmic reticulum | - | 100774317 | -
HSD221: Hydroxysteroid 17-Beta Dehydrogenase 2 (n-C22:1CoA) | proton + NADPH(-4) + 3-oxo-13cis-docosenoyl-CoA ⇌ NADP(-3) + 3(S)-hydroxy-13cis-docosenoyl-CoA | endoplasmic reticulum | - | 100751897 or 100751291 | -
HACD221: Hydroxy-Acyl-CoA Dehydrogenase (n-C22:1CoA) | 3(S)-hydroxy-13cis-docosenoyl-CoA ⇌ H2O + trans,cis-2,13-docosadienoyl-CoA | endoplasmic reticulum | - | 100752449 or 100765668 or 100772448 or 100774830 | -
TECR221: Trans-2,3-Enoyl-CoA Reductase (n-C22:1CoA) | proton + NADPH(-4) + trans,cis-2,13-docosadienoyl-CoA ⇌ NADP(-3) + cis-13-docosenoyl-CoA | endoplasmic reticulum | - | 100761652 or 100767329 | -
FAE241: fatty-acyl-CoA elongase (n-C24:1CoA) | proton + Malonyl-CoA + cis-13-docosenoyl-CoA → CO2 + Coenzyme A + 3-oxo-docosa-7,10,13,16-all-cis-tetraenoyl-CoA | endoplasmic reticulum | - | 100774317 | -
HSD241: Hydroxysteroid 17-Beta Dehydrogenase 2 (n-C24:1CoA) | proton + NADPH(-4) + 3-oxo-docosa-7,10,13,16-all-cis-tetraenoyl-CoA ⇌ NADP(-3) + 3(S)-hydroxy-docosa-7,10,13,16-all-cis-tetraenoyl-CoA | endoplasmic reticulum | - | 100751897 or 100751291 | -
HACD241: Hydroxy-Acyl-CoA Dehydrogenase (n-C24:1CoA) | 3(S)-hydroxy-docosa-7,10,13,16-all-cis-tetraenoyl-CoA ⇌ H2O + trans,cis-2,15-tetracosadienoyl-CoA | endoplasmic reticulum | - | 100752449 or 100765668 or 100772448 or 100774830 | -
TECR241: Trans-2,3-Enoyl-CoA Reductase (n-C24:1CoA) | proton + NADPH(-4) + trans,cis-2,15-tetracosadienoyl-CoA ⇌ NADP(-3) + nervonyl CoA; (Z)-Tetracos-15-enoyl CoA | endoplasmic reticulum | - | 100761652 or 100767329 | -
HSD225: Hydroxysteroid 17-Beta Dehydrogenase 2 (n-C22:5CoA) | proton + NADPH(-4) + 3-oxo-docosa-7,10,13,16,19-all-cis-pentaenoyl-CoA ⇌ NADP(-3) + 3(S)-hydroxy-docosa-7,10,13,16,19-all-cis-pentaenoyl-CoA | endoplasmic reticulum | - | 100751897 or 100751291 | -
HACD205: Hydroxy-Acyl-CoA Dehydrogenase (n-C22:5CoA) | 3(S)-hydroxy-docosa-7,10,13,16,19-all-cis-pentaenoyl-CoA ⇌ H2O + 2-trans-7,10,13,16,19-all-cis-docosahexaenoyl-CoA | endoplasmic reticulum | - | 100752449 or 100765668 or 100772448 or 100774830 | -
TECR225: Trans-2,3-Enoyl-CoA Reductase (n-C22:5CoA) | proton + NADPH(-4) + 2-trans-7,10,13,16,19-all-cis-docosahexaenoyl-CoA ⇌ NADP(-3) + clupanodonyl CoA; all-cis-7,10,13,16,19-docosapentaenoyl-CoA | endoplasmic reticulum | - | 100761652 or 100767329 | -
FAE245: fatty-acyl-CoA elongase (n-C24:5CoA) | proton + Malonyl-CoA + clupanodonyl CoA; all-cis-7,10,13,16,19-docosapentaenoyl-CoA → CO2 + Coenzyme A + 3-oxo-(9Z,12Z,15Z,18Z,21Z)-tetracosapentaenoyl-CoA | endoplasmic reticulum | - | 100753555 or 100764278 | -
HSD245: Hydroxysteroid 17-Beta Dehydrogenase 2 (n-C24:5CoA) | proton + NADPH(-4) + 3-oxo-(9Z,12Z,15Z,18Z,21Z)-tetracosapentaenoyl-CoA ⇌ NADP(-3) + 3R-hydroxy-(9Z,12Z,15Z,18Z,21Z)-tetracosapentaenoyl-CoA | endoplasmic reticulum | - | 100751897 or 100751291 | -
HACD245: Hydroxy-Acyl-CoA Dehydrogenase (n-C24:5CoA) | 3R-hydroxy-(9Z,12Z,15Z,18Z,21Z)-tetracosapentaenoyl-CoA ⇌ H2O + (2E,9Z,12Z,15Z,18Z,21Z)-tetracosahexaenoyl-CoA | endoplasmic reticulum | - | 100752449 or 100765668 or 100772448 or 100774830 | -
TECR245: Trans-2,3-Enoyl-CoA Reductase (n-C24:5CoA) | proton + NADPH(-4) + (2E,9Z,12Z,15Z,18Z,21Z)-tetracosahexaenoyl-CoA ⇌ NADP(-3) + (9Z,12Z,15Z,18Z,21Z)-tetracosapentaenoyl-CoA, n-3 | endoplasmic reticulum | - | 100761652 or 100767329 | -
HSD181: Hydroxysteroid 17-Beta Dehydrogenase 2 (n-C18:1CoA) | proton + NADPH(-4) + 3-Oxo-Cis-9-Octadecenoyl Coenzyme A ⇌ NADP(-3) + S 3 hydroxy 9Z octadecenyl CoA | endoplasmic reticulum | - | 100751897 or 100751291 | -
HACD181: Hydroxy-Acyl-CoA Dehydrogenase (n-C18:1CoA) | S 3 hydroxy 9Z octadecenyl CoA ⇌ H2O + Trans cis octadeca 2 9 dienoyl CoA | endoplasmic reticulum | - | 100752449 or 100765668 or 100772448 or 100774830 | -
TECR181: Trans-2,3-Enoyl-CoA Reductase (n-C18:1CoA) | proton + NADPH(-4) + Trans cis octadeca 2 9 dienoyl CoA ⇌ NADP(-3) + 11-octadecenoyl-CoA | endoplasmic reticulum | - | 100761652 or 100767329 | -
HSD203: Hydroxysteroid 17-Beta Dehydrogenase 2 (n-C20:3CoA) | proton + NADPH(-4) + (11Z,14Z,17Z)-3-Oxoicosatrienoyl-CoA ⇌ NADP(-3) + (R)-3-hydroxy-(11Z,14Z,17Z)-eicosatrienoyl-CoA | endoplasmic reticulum | - | 100751897 or 100751291 | -
HACD203: Hydroxy-Acyl-CoA Dehydrogenase (n-C20:3CoA) | (R)-3-hydroxy-(11Z,14Z,17Z)-eicosatrienoyl-CoA ⇌ H2O + Trans,Cis,Cis,Cis-2,11,14,17-Eicosatetraenoyl-CoA | endoplasmic reticulum | - | 100752449 or 100765668 or 100772448 or 100774830 | -
TECR203: Trans-2,3-Enoyl-CoA Reductase (n-C20:3CoA) | proton + NADPH(-4) + Trans,Cis,Cis,Cis-2,11,14,17-Eicosatetraenoyl-CoA ⇌ NADP(-3) + 11Z,14Z,17Z-Eicosatrienoyl-CoA | endoplasmic reticulum | - | 100761652 or 100767329 | -
FAE223: fatty-acyl-CoA elongase (n-C22:3CoA) | proton + Malonyl-CoA + 11Z,14Z,17Z-Eicosatrienoyl-CoA → CO2 + Coenzyme A + 3-oxo-docosa-13,16,19-all-cis-trienoyl-CoA | endoplasmic reticulum | - | 100763438 or 100753555 | -
HSD223: Hydroxysteroid 17-Beta Dehydrogenase 2 (n-C22:3CoA) | proton + NADPH(-4) + 3-oxo-docosa-13,16,19-all-cis-trienoyl-CoA ⇌ NADP(-3) + 3(S)-hydroxy-docosa-13,16,19-all-cis-trienoyl-CoA | endoplasmic reticulum | - | 100751897 or 100751291 | -
HACD223: Hydroxy-Acyl-CoA Dehydrogenase (n-C22:3CoA) | 3(S)-hydroxy-docosa-13,16,19-all-cis-trienoyl-CoA ⇌ H2O + Trans,Cis,Cis,Cis-2,13,16,19-Docosatetraenoyl-CoA | endoplasmic reticulum | - | 100752449 or 100765668 or 100772448 or 100774830 | -
TECR223: Trans-2,3-Enoyl-CoA Reductase (n-C22:3CoA) | proton + NADPH(-4) + Trans,Cis,Cis,Cis-2,13,16,19-Docosatetraenoyl-CoA ⇌ NADP(-3) + 13,16,19-docosatrienoyl-CoA | endoplasmic reticulum | - | 100761652 or 100767329 | -
DESAT24_6: fatty acyl-CoA desaturase (n-C24:5CoA -> n-C24:6CoA) | 2 proton + O2 + 2 Ferrocytochrome b5 + (9Z,12Z,15Z,18Z,21Z)-tetracosapentaenoyl-CoA, n-3 → 2 H2O + 2 Ferricytochrome b5 + Tetracosahexaenoyl-CoA; tetracosa-6,9,12,15,18,21-all-cis-hexaenoyl-CoA | endoplasmic reticulum | - | 100757464 or 100757171 | -
DESAT18_3: fatty acyl-CoA desaturase (n-C18:2CoA -> n-C18:3CoA) | 2 proton + O2 + linoleic coenzyme A; 9-cis,12-cis-Linoleic CoA + 2 Ferrocytochrome b5 → 2 H2O + Gamma-linolenoyl-CoA(4-); (6Z,9Z,12Z)-Octadecatrienoyl CoA + 2 Ferricytochrome b5 | endoplasmic reticulum | - | 100757464 or 100757171 | -
FAE2031: fatty-acyl-CoA elongase (n-C20:31CoA) | proton + Malonyl-CoA + Gamma-linolenoyl-CoA(4-); (6Z,9Z,12Z)-Octadecatrienoyl CoA → CO2 + Coenzyme A + 3-oxo-dihomo-gama-linolenoyl-CoA | endoplasmic reticulum | - | 100753555 | -
DESAT18_4: fatty acyl-CoA desaturase (n-C18:3CoA -> n-C18:4CoA) | 2 proton + O2 + 2 Ferrocytochrome b5 + Alpha-Linolenoyl-CoA; (9Z,12Z,15Z)-9,12,15-Octadecatrienoyl CoA → 2 H2O + 2 Ferricytochrome b5 + stearidonoyl-CoA | endoplasmic reticulum | - | 100757464 | -
FAE2042: fatty-acyl-CoA elongase (n-C20:4CoA) | proton + Malonyl-CoA + stearidonoyl-CoA → CO2 + Coenzyme A + 3-oxo-eicosa-8,11,14,17-all-cis-tetraenoyl-CoA | endoplasmic reticulum | - | 100753555 | -
DESAT24_51: fatty acyl-CoA desaturase (n-C24:4CoA -> n-C24:5CoA) | 2 proton + O2 + 2 Ferrocytochrome b5 + tetracosatetraenoyl CoA → 2 H2O + 2 Ferricytochrome b5 + tetracosapentaenoyl CoA, n-6 | endoplasmic reticulum | - | 100757464 or 100757171 | -
PLMCOAPTr: palmitoleoyl-CoA:L-carnitine O-palmitoleoyltransferase | L-Carnitine + Hexadecenoyl-CoA (n-C16:1CoA) (n-7) ⇌ Coenzyme A + Hexadecenoyl carnitine | endoplasmic reticulum | - | - | -
FAE181: fatty-acyl-CoA elongase (n-C18:1CoA) | proton + Malonyl-CoA + Hexadecenoyl-CoA (n-C16:1CoA) (n-7) → CO2 + Coenzyme A + 3-Oxo-Cis-9-Octadecenoyl Coenzyme A | endoplasmic reticulum | - | 100763438 or 100753555 | -
G6PDH1rer: glucose-6-phosphate dehydrogenase, endoplasmic reticulum | NAD(1-) + D-Glucose 6-phosphate → proton + NADH(2-) + 6-O-phosphonato-D-glucono-1,5-lactone(2-) | endoplasmic reticulum | - | 100770090 | -
FAE225: fatty-acyl-CoA elongase (n-C22:5CoA) | proton + Malonyl-CoA + Timnodonyl-CoA; cis-eicosa-5,8,11,14,17-pentaenoyl CoA → CO2 + Coenzyme A + 3-oxo-docosa-7,10,13,16,19-all-cis-pentaenoyl-CoA | endoplasmic reticulum | - | 100753555 or 100764278 | -
FAE200: fatty-acyl-CoA elongase (n-C20:0CoA) | proton + Malonyl-CoA + Stearoyl-CoA (n-C18:0CoA) → CO2 + Coenzyme A + 3-oxoicosanoyl-CoA | endoplasmic reticulum | - | 100767465 or 100754940 or 100774317 or 100774858 | -
BNPMOr: Benzo[a]pyrene monooxygenase | proton + NADPH(-4) + O2 + Benzpyrene → NADP(-3) + H2O + Benzo[a]pyrene-2,3-oxide | endoplasmic reticulum | - | - | -
BNP23EOHr: Benzo[a]pyrene-2,3-oxide hydratase | H2O + Benzo[a]pyrene-2,3-oxide ⇌ Benzo[a]pyrene-2,3-diol | endoplasmic reticulum | - | 100758590 | -
DMBAMOr: 7,12-Dimethylbenz[a]anthracene monooxygenase | proton + NADPH(-4) + O2 + 7,12-Dimethylbenz[a]anthracene → NADP(-3) + H2O + 7,12-Dimethylbenz[a]anthracene-3,4-oxide | endoplasmic reticulum | - | (100755851 or 100759241 or 100751269 or 100754177) and 100689241 | -
DMBAEOHr: 7,12-Dimethylbenz[a]anthracene-3,4-oxide hydratase | H2O + 7,12-Dimethylbenz[a]anthracene-3,4-oxide ⇌ 7,12-Dimethylbenz[a]anthracene-3,4-diol | endoplasmic reticulum | - | 100758590 | -
DMBADLMOr: 7,12-Dimethylbenz[a]anthracene-3,4-diol monooxygenase | proton + NADPH(-4) + O2 + 7,12-Dimethylbenz[a]anthracene-3,4-diol → NADP(-3) + H2O + 7,12-Dimethylbenz[a]anthracene-3,4-diol-1,2-epoxide | endoplasmic reticulum | - | (100755851 or 100759241 or 100751269 or 100766524 or 100754177) and 100689241 | -
DBPYRMOr: Dibenzo[a,l]pyrene monooxygenase | 3 proton + NADPH(-4) + O2 + Dibenzo[a,l]pyrene → NADP(-3) + H2O + Dibenzo[a,l]pyrene-11,12-epoxide | endoplasmic reticulum | - | (100755851 or 100751269 or 100754177) and 100689241 | -
DBPEPHr: Dibenzo[a,l]pyrene-11,12-epoxide hydratase | H2O + Dibenzo[a,l]pyrene-11,12-epoxide ⇌ 2 proton + Dibenzo[a,l]pyrene-11,12-diol | endoplasmic reticulum | - | 100758590 | -
DBPDLMOr: Dibenzo[a,l]pyrene-11,12-diol monooxygenase | proton + NADPH(-4) + O2 + Dibenzo[a,l]pyrene-11,12-diol → NADP(-3) + H2O + Dibenzo[a,l]pyrene-11,12-diol-13,14-epoxide | endoplasmic reticulum | - | (100754177 or 100755851 or 100759241 or 100751269 or 100766524) and 100689241 | -
BNP23EOHx: Benzo[a]pyrene-2,3-oxide hydratase | H2O + Benzo[a]pyrene-2,3-oxide ⇌ Benzo[a]pyrene-2,3-diol | peroxisome | - | 100757328 | -
BNP45EOH: Benzo[a]pyrene-4,5-oxide hydratase | H2O + Benzo[a]pyrene-4,5-oxide ⇌ 2 proton + Benzo[a]pyrene-4,5-diol | cytosol | - | 100757328 | -
BNP45EOHr: Benzo[a]pyrene-4,5-oxide hydratase | H2O + Benzo[a]pyrene-4,5-oxide ⇌ 2 proton + Benzo[a]pyrene-4,5-diol | endoplasmic reticulum | - | 100758590 | -
BNP45EOHx: Benzo[a]pyrene-4,5-oxide hydratase | H2O + Benzo[a]pyrene-4,5-oxide ⇌ 2 proton + Benzo[a]pyrene-4,5-diol | peroxisome | - | 100757328 | -
BNP910EOH: Benzo[a]pyrene-9,10-oxide hydratase | H2O + Benzo[a]pyrene-9,10-oxide ⇌ 2 proton + Benzo[a]pyrene-9,10-diol | cytosol | - | 100757328 | -
BNP910EOHr: Benzo[a]pyrene-9,10-oxide hydratase | H2O + Benzo[a]pyrene-9,10-oxide ⇌ 2 proton + Benzo[a]pyrene-9,10-diol | endoplasmic reticulum | - | 100758590 | -
BNP910EOHx: Benzo[a]pyrene-9,10-oxide hydratase | H2O + Benzo[a]pyrene-9,10-oxide ⇌ 2 proton + Benzo[a]pyrene-9,10-diol | peroxisome | - | 100757328 | -
DMBAEOHx: 7,12-Dimethylbenz[a]anthracene-3,4-oxide hydratase | H2O + 7,12-Dimethylbenz[a]anthracene-3,4-oxide ⇌ 7,12-Dimethylbenz[a]anthracene-3,4-diol | peroxisome | - | 100757328 | -
DBPEPHx: Dibenzo[a,l]pyrene-11,12-epoxide hydratase | H2O + Dibenzo[a,l]pyrene-11,12-epoxide ⇌ 2 proton + Dibenzo[a,l]pyrene-11,12-diol | peroxisome | - | 100757328 | -
S16Tg_1: beta-galactoside alpha-2,6-sialyltransferase | CMP-N-acetyl-beta-neuraminate(2-) + de-Fuc, reducing GlcNAc removed, de-Sia form of PA6 (w/o peptide linkage) → proton + CMP + sl2n2m2masn | Golgi apparatus | - | 100689389 or 100763756 | -
UAG2EMAi: UDP-N-acetyl-D-glucosamine 2-epimerase (Hydrolysis) | H2O + UDP-N-acetyl-alpha-D-glucosamine(2-) → proton + N-acetyl-D-mannosamine + UDP | cytosol | - | 100689450 | -
URPT: uracil phosphoribosyltransferase | 5-Phospho-alpha-D-ribose 1-diphosphate + Uracil → Diphosphate(3-) + UMP(2-) | cytosol | - | 100764380 | -
HORDO: Hordenine oxidase | O2 + Hordenine → H2O + N,N-dimethyldopaminequinone | cytosol | - | 100752294 | -
HORDOg: Hordenine oxidase | Hordenine + O2 → H2O + N,N-dimethyldopaminequinone | Golgi apparatus | - | 100752294 | -
HORDOl: Hordenine oxidase | O2 + Hordenine → H2O + N,N-dimethyldopaminequinone | lysosome | - | 100752294 | -
SQORm: Sulfide:quinone oxidoreductase, mitochondrial | proton + ubiquinone-10 + hydrogen cyanide → thiocyanate + Ubiquinol-10 | mitochondrion | - | 100770919 | -
TSCTS: thiosulfate cyanide transsulfurase | proton + hydrogen cyanide + thiosulfate(2-) ⇌ thiocyanate + Sulfurous acid | mitochondrion | - | 100763920 or 100689314 | -
HYAL: Hyaluronidase | 4 H2O + hyaluronan → 2 N-acetyl-D-glucosamine + 2 D-glucuronate | lysosome | - | 100758272 or 100753318 or 100752414 or 100752718 | -
HYALe: Hyaluronidase, extracellular | 4 H2O + hyaluronan → 2 N-acetyl-D-glucosamine + 2 D-glucuronate | extracellular space | - | 100758272 or 100753318 or 100752414 or 100752718 | -
GDPGPH: GDP-D-glucose phosphorylase 1 | hydrogenphosphate + GDP-glucose → proton + GDP + D-Glucose 1-phosphate | cytosol | - | 100772319 | -
DNPH1: 2-deoxynucleoside 5-phosphate N-hydrolase | H2O + dGMP → guanine + D-ribitol 5-phosphate | cytosol | - | 100756461 | -
LAE: lipoyltransferase | ATP(4-) + proton + Lipoate → Diphosphate(3-) + Lipoyl-AMP | cytosol | - | - | -
AGKm: Acylglycerol kinase | ATP(4-) + diglyceride → proton + ADP(3-) + phosphatidate(2-) | mitochondrion | - | 100771779 | -
BPGP: 2,3-bisphosphoglycerate 3-phosphatase | H2O + 2,3-bisphosphonato-D-glycerate(5-) → hydrogenphosphate + D-Glycerate 2-phosphate | cytosol | - | 100766430 | -
GLNK: Gluconokinase | ATP(4-) + D-gluconate → proton + ADP(3-) + 6-Phospho-D-gluconate | cytosol | - | 100763818 | -
ACMAT1: Acyl-[acyl-carrier-protein]:malonyl-[acyl-carrier-protein] C-acyltransferase (decarboxylating) | proton + Acetyl-ACP + Malonyl-[acyl-carrier protein] → CO2 + acyl carrier protein + Acetoacetyl-ACP | cytosol | - | 100689207 | -
FA40ACPH: fatty-acyl-ACP hydrolase | H2O + Butyryl-ACP (n-C4:0ACP) → proton + butyrate + acyl carrier protein | cytosol | - | 100755723 | -
FA80ACPH: fatty-acyl-ACP hydrolase (n-C8:0) | H2O + Octanoyl-ACP → proton + octanoate (n-C8:0) + acyl carrier protein | cytosol | - | 100755723 | -
FACOAL80i: fatty-acid--CoA ligase (n-C8:0) | ATP(4-) + Coenzyme A + octanoate (n-C8:0) → AMP(2-) + Diphosphate(3-) + Octanoyl-CoA (n-C8:0CoA) | cytosol | - | 100751492 or 100752583 | -
ACOATE80: acyl-CoA thioesterase (C8:0) | H2O + Octanoyl-CoA (n-C8:0CoA) → proton + Coenzyme A + octanoate (n-C8:0) | cytosol | - | 100755154 or 100758652 or 100773433 | -
FA100ACPH: fatty-acyl-ACP hydrolase (n-C10:0) | H2O + Decanoyl-ACP → proton + Decanoate (n-C10:0) + acyl carrier protein | cytosol | - | 100755723 | -
FACOAL100i: fatty-acid--CoA ligase (n-C10:0) | ATP(4-) + Coenzyme A + Decanoate (n-C10:0) → AMP(2-) + Diphosphate(3-) + Decanoyl-CoA (n-C10:0CoA) | cytosol | - | 100751492 or 100752583 | -
ACOATE100: acyl-CoA thioesterase (C10:0) | H2O + Decanoyl-CoA (n-C10:0CoA) → proton + Coenzyme A + Decanoate (n-C10:0) | cytosol | - | 100755154 or 100758652 or 100773433 | -
FA140ACPH: fatty-acyl-ACP hydrolase (n-C14:0) | H2O + Myristoyl-ACP (n-C14:0ACP) → proton + tetradecanoate (n-C14:0) + acyl carrier protein | cytosol | - | 100689207 | -
ACMAT1m: Acyl-[acyl-carrier-protein]:malonyl-[acyl-carrier-protein] C-acyltransferase (decarboxylating) | proton + Acetyl-ACP + Malonyl-[acyl-carrier protein] → CO2 + acyl carrier protein + Acetoacetyl-ACP | mitochondrion | - | 100769182 | -
FACOAL1811x: fatty-acid--CoA ligase (n-C18:12) | Coenzyme A + ATP(4-) + trans-vaccenate → AMP(2-) + Diphosphate(3-) + 11-octadecenoyl-CoA | peroxisome | - | 100751492 or 100752583 or 100760496 or 100773264 or 100762894 or 100754767 or 100774950 or 100752129 or 100774029 or 100773126 or 100773414 | -
FACOAL1822x: fatty-acid--CoA ligase (n-C18:22) | Coenzyme A + ATP(4-) + linoelaidic acid (all trans C18:2) → AMP(2-) + Diphosphate(3-) + linoelaidyl coenzyme A; trans-9,trans-12-Linoleic CoA | peroxisome | - | 100751492 or 100752583 or 100760496 or 100773264 or 100762894 or 100754767 or 100773126 or 100773414 | -
FACOAL2042x: fatty-acid--CoA ligase (n-C20:42) | Coenzyme A + ATP(4-) + eicosatetranoic acid → AMP(2-) + Diphosphate(3-) + Eicosatetranoyl-coA; (8Z,11Z,14Z,17Z)-eicosatetraenoyl-CoA | peroxisome | - | 100751492 or 100752583 or 100760496 or 100773264 or 100762894 or 100754767 or 100774029 or 100773126 or 100773414 | -
ACOAD204n3p: acyl-CoA oxidase (n-3,C20:4) | O2 + Eicosatetranoyl-coA; (8Z,11Z,14Z,17Z)-eicosatetraenoyl-CoA → Hydrogen peroxide + Eicosa-2E,8Z,11Z,14Z,17Z-pentaenoyl-CoA | peroxisome | - | 100689199 | -
3HAD204n3p: 3-hydroxyacyl-CoA dehydratase (n-3,C20:4) | H2O + Eicosa-2E,8Z,11Z,14Z,17Z-pentaenoyl-CoA ⇌ 3(S)-hydroxy-all-cis-8,11,14,17-eicosatetraenoyl-CoA | peroxisome | - | 103161104 or 100754698 | -
3HDH204n3p: 3-hydroxyacyl-CoA dehydrogenase (n-3,C20:4) | NAD(1-) + 3(S)-hydroxy-all-cis-8,11,14,17-eicosatetraenoyl-CoA → proton + NADH(2-) + 3-oxo-eicosa-8,11,14,17-all-cis-tetraenoyl-CoA | peroxisome | - | 103161104 or 100754698 | -
ACACT204n3p: acetyl-CoA C-acyltransferase (n-3,C20:4) | Coenzyme A + 3-oxo-eicosa-8,11,14,17-all-cis-tetraenoyl-CoA → Acetyl-CoA + stearidonoyl-CoA | peroxisome | - | 100754813 or 100753943 | -
ACOAD184n3p: acyl-CoA oxidase (n-3,C18:4) | O2 + stearidonoyl-CoA → Hydrogen peroxide + c185_2Z_6Z_9Z_12Z_15Zcoa | peroxisome | - | 100689199 | -
3HAD184n3p: 3-hydroxyacyl-CoA dehydratase (n-3,C18:4) | H2O + c185_2Z_6Z_9Z_12Z_15Zcoa ⇌ 3hoc184_6Z_9Z_12Z_15Zcoa | peroxisome | - | 103161104 or 100754698 | -
3HDH184n3p: 3-hydroxyacyl-CoA dehydrogenase (n-3,C18:4) | NAD(1-) + 3hoc184_6Z_9Z_12Z_15Zcoa → proton + NADH(2-) + 3oc184_6Z_9Z_12Z_15Zcoa | peroxisome | - | 103161104 or 100754698 | -
ACACT184n3p: acetyl-CoA C-acyltransferase (n-3,C18:4) | Coenzyme A + 3oc184_6Z_9Z_12Z_15Zcoa → Acetyl-CoA + C16:4 fatty acyl-coa, derived from C18:4 | peroxisome | - | 100754813 or 100753943 | -
ACOAD164n3p: acyl-CoA oxidase (n-3,C16:4) | O2 + C16:4 fatty acyl-coa, derived from C18:4 → Hydrogen peroxide + c165_2Z_4Z_7Z_10Z_13Zcoa | peroxisome | - | 100689199 | -
DECR164n3p: 2,4 Dienoyl-CoA reductase (n-3,C16:4) | proton + NADPH(-4) + c165_2Z_4Z_7Z_10Z_13Zcoa ⇌ NADP(-3) + c164_3Z_7Z_10Z_13Zcoa | peroxisome | - | 100759323 or 100757202 | -
DDCI164n3p: Dodecenoyl-CoA isomerase (n-3,C16:4) | c164_2Z_7Z_10Z_13Zcoa ⇌ c164_3Z_7Z_10Z_13Zcoa | peroxisome | - | 100763456 or 100754698 | -
DECR101n6p: 2,4 Dienoyl-CoA reductase (n-6,C10:1) | proton + NADPH(-4) + 2-trans-4-cis-decadienoyl-CoA ⇌ NADP(-3) + trans-3-decenoyl-CoA | peroxisome | - | 100759323 or 100757202 | -
DDCI101n6p: Dodecenoyl-CoA isomerase (n-6,C10:1) | trans-Dec-2-enoyl-CoA(4-) ⇌ trans-3-decenoyl-CoA | peroxisome | - | 100763456 or 100754698 | -
DECR163n6p: 2,4 Dienoyl-CoA reductase (n-6,C16:3) | proton + NADPH(-4) + c164_2Z_4Z_7Z_10Zcoa ⇌ NADP(-3) + (3Z,7Z,10Z)-hexadecatrienoyl-CoA | peroxisome | - | 100759323 or 100757202 | -
DDCI163n6p: Dodecenoyl-CoA isomerase (n-6,C16:3) | trans,cis,cis-2,7,10-hexadecatrienoyl-CoA ⇌ (3Z,7Z,10Z)-hexadecatrienoyl-CoA | peroxisome | - | 100763456 or 100754698 | -
DECR102n3p: 2,4 Dienoyl-CoA reductase (n-3,C10:2) | proton + NADPH(-4) + 2-trans-4-cis-7-cis-decatrienoyl-CoA ⇌ NADP(-3) + (3Z,7Z)-decadienoyl-CoA | peroxisome | - | 100759323 or 100757202 | -
DDCI102n3p: Dodecenoyl-CoA isomerase (n-3,C10:2) | 2-trans-7-cis-decadienoyl-CoA ⇌ (3Z,7Z)-decadienoyl-CoA | peroxisome | - | 100763456 or 100754698 | -
DECR226n3p: 2,4 Dienoyl-CoA reductase (n-3,C22:5) | proton + NADPH(-4) + c226_2Z_4Z_7Z_10Z_13Z_16Zcoa ⇌ NADP(-3) + c225_3Z_7Z_10Z_13Z_16Zcoa | peroxisome | - | 100759323 or 100757202 | -
DDCI225n3p: Dodecenoyl-CoA isomerase (n-3,C22:5) | 2E,7Z,10Z,13Z,16Z-docosapentaenoyl-CoA ⇌ c225_3Z_7Z_10Z_13Z_16Zcoa | peroxisome | - | 100763456 or 100754698 | -